BL (cumbof/muODE): indole-3-acetate biosynthesis VI (bacteria)
Organism: an organism or community that the file does not name
9 reactions and 3 genes.

- 2-Oxoglutarate + L-Aspartate <-> L-Glutamate + Oxaloacetate in the cytosol. L-Aspartate:2-oxoglutarate aminotransferase (EC 2.6.1.1, 2.6.1.57, 2.6.1.27), encoded by CP001095_1_1471 or CP001095_1_2361 or CP001095_1_491.
- 2-Oxoglutarate + L-Tryptophan <-> L-Glutamate + Indolepyruvate in the cytosol. L-Tryptophan:2-oxoglutarate aminotransferase (EC 2.6.1.1, 2.6.1.57, 2.6.1.27), encoded by CP001095_1_1471 or CP001095_1_2361 or CP001095_1_491.
- 2-Oxoglutarate + L-Phenylalanine <-> L-Glutamate + Phenylpyruvate in the cytosol. L-Phenylalanine:2-oxoglutarate aminotransferase (EC 2.6.1.1, 2.6.1.57, 2.6.1.27), encoded by CP001095_1_1471 or CP001095_1_2361 or CP001095_1_491.
- 2-Oxoglutarate + L-Tyrosine <-> L-Glutamate + p-hydroxyphenylpyruvate in the cytosol. L-Tyrosine:2-oxoglutarate aminotransferase (EC 2.6.1.1, 2.6.1.57, 2.6.1.27), encoded by CP001095_1_1471 or CP001095_1_2361 or CP001095_1_491.
- 2-Oxoglutarate + L-Cysteine <-> L-Glutamate + Mercaptopyruvate in the cytosol. L-Cysteine:2-oxoglutarate aminotransferase (EC 2.6.1.1, 2.6.1.57, 2.6.1.27), encoded by CP001095_1_1471 or CP001095_1_2361 or CP001095_1_491.
- 2-Oxoglutarate + L-Cysteate <-> L-Glutamate + 3-Sulfopyruvate in the cytosol. L-Cysteate:2-oxoglutarate aminotransferase (EC 2.6.1.1, 2.6.1.57, 2.6.1.27), encoded by CP001095_1_1471 or CP001095_1_2361 or CP001095_1_491.
- 2-Oxoglutarate + 3-Sulfinoalanine <-> L-Glutamate + 3-Sulfinopyruvate in the cytosol. 3-Sulfino-L-alanine:2-oxoglutarate aminotransferase (EC 2.6.1.1, 2.6.1.57, 2.6.1.27), encoded by CP001095_1_1471 or CP001095_1_2361 or CP001095_1_491.
- 2-Oxoglutarate + 5-Hydroxy-L-tryptophan <-> L-Glutamate + 5-Hydroxyindolepyruvate in the cytosol. 5-Hydroxy-L-tryptophan:2-oxoglutarate aminotransferase (EC 2.6.1.1, 2.6.1.57, 2.6.1.27), encoded by CP001095_1_1471 or CP001095_1_2361 or CP001095_1_491.
- 2-Oxoglutarate + (2S,4R)-2-amino-4-hydroxypentanedioate <-> L-Glutamate + (2R)-2-hydroxy-4-oxopentanedioate in the cytosol. L-erythro-4-Hydroxyglutamate:2-oxoglutarate aminotransferase (EC 2.6.1.1, 2.6.1.57, 2.6.1.27), encoded by CP001095_1_1471 or CP001095_1_2361 or CP001095_1_491.